Organism: Bos taurus
Category: Metabolic

Summary:
A triglyceride (TG, triacylglycerol, TAG, or triacylglyceride) is an ester derived from glycerol and three fatty acids. Triglycerides are the main constituents of body fat in humans and other animals, as well as vegetable fat. They are also present in the blood to enable the bidirectional transference of adipose fat and blood glucose from the liver, and are a major component of human skin oils (Wikipedia). De novo biosynthesis of triglycerides is also known as the phosphatidic acid pathway, and it is mainly associated with the liver and adipose tissue. All membrane-localized enzymes are coloured dark green in the image. First, dihydroxyacetone phosphate (or glycerone phosphate) from glycolysis is used by the cytosolic enzyme glycerol-3-phosphate dehydrogenase [NAD(+)] to synthesize sn-glycerol 3-phosphate. Second, the mitochondrial outer membrane enzyme glycerol-3-phosphate acyltransferase esterifies an acyl-group to the sn-1 position of sn-glycerol 3-phosphate to form 1-acyl-sn-glycerol 3-phosphate (lysophosphatidic acid or LPA). The next three steps are localized to the endoplasmic reticulum membrane. The enzyme 1-acyl-sn-glycerol-3-phosphate acyltransferase converts LPA into phosphatidic acid (1,2-diacyl-sn-glycerol 3-phosphate) by esterifying an acyl-group to the sn-2 position of the glycerol backbone. Next, magnesium-dependent phosphatidate phosphatase catalyzes the conversion of phosphatidic acid into diacylglycerol. Last, the enzyme diacylglycerol O-acyltransferase synthesizes triacylglycerol from diacylglycerol and a fatty acyl-CoA.

Steps:
1. NADH + Dihydroxyacetone phosphate + Hydrogen Ion => NAD + Glycerol 3-phosphate; enzyme: Glycerol-3-phosphate dehydrogenase [NAD(+)], cytoplasmic (GPD1)
2. Pentadecanoyl-CoA + Glycerol 3-phosphate => Coenzyme A + LPA(15:0/0:0); enzyme: Dihydroxyacetone phosphate acyltransferase (GNPAT)
3. Transport: LPA(15:0/0:0) [Mitochondrial Outer Membrane] => LPA(15:0/0:0) [Endoplasmic Reticulum Membrane]
4. LPA(15:0/0:0) + Palmitoleyl-CoA => Coenzyme A + PA(15:0/16:1(9Z)); enzyme: 1-acyl-sn-glycerol-3-phosphate acyltransferase alpha (AGPAT1)
5. Water + PA(15:0/16:1(9Z)) => DG(15:0/16:1(9Z)/0:0) + Phosphate; enzyme: Lipin 1 (LPIN1)
6. DG(15:0/16:1(9Z)/0:0) + Docosadienoyl-CoA => Coenzyme A + TG(15:0/16:1(9Z)/22:2(13Z,16Z)); enzyme: Diacylglycerol O-acyltransferase 1 (DGAT1)

Linked pathways:
Glycolysis via Dihydroxyacetone phosphate

Proteins:
Glycerol-3-phosphate dehydrogenase [NAD(+)], cytoplasmic (GPD1, Q5EA88); Dihydroxyacetone phosphate acyltransferase (GNPAT, A4IF87); Lipin 1 (LPIN1, E1BPE8); Diacylglycerol O-acyltransferase 1 (DGAT1, Q8MK44); 1-acyl-sn-glycerol-3-phosphate acyltransferase alpha (AGPAT1, Q95JH2)

Metabolites:
Coenzyme A; DG(15:0/16:1(9Z)/0:0); Dihydroxyacetone phosphate; Docosadienoyl-CoA; Glycerol 3-phosphate; Hydrogen Ion; LPA(15:0/0:0); NAD; NADH; PA(15:0/16:1(9Z)); Palmitoleyl-CoA; Pentadecanoyl-CoA; Phosphate; TG(15:0/16:1(9Z)/22:2(13Z,16Z)); Water

Pathway: De Novo Triacylglycerol Biosynthesis TG(15:0/16:1(9Z)/22:2(13Z,16Z)) (SMP0073564, PW074580)